Phenylpropanoid biosynthesis in Lactobacillus brevis (strain ATCC 367 / JCM 1170)
Subsystem of Path2Models BMID000000140614, a genome-scale metabolic model of Lactobacillus brevis (strain ATCC 367 / JCM 1170). It holds 2 reactions and 1 gene.
The model assigns no subsystems; reactions are grouped by the KEGG pathway of their KEGG reaction, so a group may be only a fragment of its pathway. Arrows are two-way because the pipeline did not curate directions.

- H2O + cis-beta-D-glucosyl-2-hydroxycinnamate <=> cis-2-coumarate + D-glucopyranose in the intracellular. beta-D-Glucosyl-2-coumarinate glucohydrolase (EC 3.2.1.21), encoded by LVIS_1961.
- H2O + coumarin <=> H(+) + cis-2-coumarate in the intracellular. R04999, no gene assigned.